One subsystem of Lactobacillus helveticus CIRM-BIA 953 (Tjmoutinho/Lactobacillus), a genome-scale metabolic model of Lactobacillus helveticus: 7 reactions and 4 genes.
The model file names no subsystems; reactions are grouped by the subsystem or pathway that their identifiers have in BiGG, VMH, KEGG or MetaCyc, so a group may be only a fragment of its pathway.

1. UDP-N-acetylmuramoyl-L-alanyl-D-glutamate:L-lysine gamma-ligase (ADP-forming), EC 6.3.2.7
   ATP + L-Lysine + UDP-N-acetylmuramoyl-L-alanyl-D-glutamate <=> ADP + Phosphate + H+ + UDP-N-acetylmuramoyl-L-alanyl-D-glutamyl-L-lysine  (cytosol)
   Genes: 1226335_._3_._peg_._1710

2. Undecaprenyl-diphosphate phosphohydrolase, EC 3.6.1.27
   H2O + Bactoprenyl diphosphate => Phosphate + 2 H+ + Undecaprenylphosphate  (cytosol)

3. UDPMurAc(oyl-L-Ala-D-gamma-Glu-L-Lys-D-Ala-D-Ala):undecaprenyl-phosphate phospho-N-acetylmuramoyl-pentapeptide-transferase, EC 2.7.8.13
   Undecaprenylphosphate + UDPMurAc(oyl-L-Ala-D-gamma-Glu-L-Lys-D-Ala-D-Ala) <=> UMP + MurAc(oyl-L-Ala-D-gamma-Glu-L-Lys-D-Ala-D-Ala)-diphospho- undecaprenol  (cytosol)
   Genes: 1226335_._3_._peg_._2329

4. UDP-N-acetylmuramoyl-L-alanyl-gamma-D-glutamyl-meso-2,6-diaminopimeloyl-D-alanyl-D-alanine:undecaprenyl-phosphate phospho-N-acetylmuramoyl-pentapeptide-transferase, EC 2.7.8.13
   Undecaprenylphosphate + UDP-N-acetylmuramoyl-L-alanyl-D-glutamyl-6-carboxy-L-lysyl-D-alanyl- D-alanine <=> UMP + Undecaprenyl-diphospho-N-acetylmuramoyl-L-alanyl-D-glutamyl-meso-2-6-diaminopimeloyl-D-alanyl-D-alanine  (cytosol)
   Genes: 1226335_._3_._peg_._2329

5. UDP-N-acetyl-D-glucosamine:undecaprenyl-diphospho-N-acetylmuramoyl-L-alanyl-gamma-D-glutamyl-meso-2,6-diaminopimeloyl-D-alanyl-D-alanine 4-beta-N-acetylglucosaminlytransferase, EC 2.4.1.227
   UDP-N-acetylglucosamine + Undecaprenyl-diphospho-N-acetylmuramoyl-L-alanyl-D-glutamyl-meso-2-6-diaminopimeloyl-D-alanyl-D-alanine <=> UDP + Undecaprenyl-diphospho-N-acetylmuramoyl--N-acetylglucosamine-L-ala-D-glu-meso-2-6-diaminopimeloyl-D-ala-D-ala  (cytosol)
   Genes: 1226335_._3_._peg_._2327

6. UDP-N-acetyl-D-glucosamine:N-acetyl-alpha-D-muramyl(oyl-L-Ala-gamma-D-Glu-L-Lys-D-Ala-D-Ala)-diphosphoundecaprenol 4-beta-N-acetylglucosaminlytransferase, EC 2.4.1.227
   UDP-N-acetylglucosamine + MurAc(oyl-L-Ala-D-gamma-Glu-L-Lys-D-Ala-D-Ala)-diphospho- undecaprenol <=> UDP + Undecaprenyl-diphospho-N-acetylmuramoyl-(N-acetylglucosamine)-L-alanyl-gamma-D-glutamyl-L-lysyl-D-alanyl-D-alanine  (cytosol)
   Genes: 1226335_._3_._peg_._2327

7. Undecaprenyl-diphospho-N-acetylmuramoyl-(N-acetylglucosamine)-L-alanyl-gamma-D-glutamyl-L-lysyl-D-alanyl-D-alanine:ammonia ligase (ADP-forming), EC 6.3.5.-
   ATP + NH3 + Undecaprenyl-diphospho-N-acetylmuramoyl-(N-acetylglucosamine)-L-alanyl-gamma-D-glutamyl-L-lysyl-D-alanyl-D-alanine => ADP + Phosphate + H+ + Undecaprenyl-diphospho-N-acetylmuramoyl-(N-acetylglucosamine)-L-alanyl-D-isoglutaminyl-L-lysyl-D-alanyl-D-alanine  (cytosol)
   Genes: 1226335_._3_._peg_._1718

Subsystem: Peptidoglycan biosynthesis